One subsystem of Generated by homology with MetaCyc database (JunGeng/Microbiota-D3), a genome-scale metabolic model of Pseudoflavonifractor capillosus ATCC 29799: 3 reactions and 3 genes.

1. selenide, water dikinase;selenophosphate synthetase, EC 2.7.9.3
   ATP + selenide + H2O → AMP + phosphate + selenophosphate  (system)
   Genes: WP_083870462.1

2. selenocysteine synthase, EC 2.9.1.1
   L-seryl-SEC-tRNAs + selenophosphate → Charged-SEC-tRNAs + phosphate  (system)
   Genes: WP_040648038.1

3. seryl-tRNAsec synthetase;L-serine:tRNASec ligase (AMP-forming), EC 6.1.1.11
   ATP + L-serine + ALA-tRNAs → AMP + L-seryl-SEC-tRNAs + diphosphate  (system)
   Genes: WP_006570938.1

Genes: WP_083870462.1, WP_006570938.1, WP_040648038.1

Subsystem: L-selenocysteine biosynthesis I (bacteria)